Purine and Pyrimidine Biosynthesis in an organism or community that the file does not name
Subsystem of SRR9205702.asm1 (Gibbons-Lab/2021_microbiome_course_data), a genome-scale metabolic model of an organism or community that the file does not name. It holds 28 reactions and 28 genes.
The model file names no subsystems; reactions are grouped by the subsystem or pathway that their identifiers have in BiGG, VMH, KEGG or MetaCyc, so a group may be only a fragment of its pathway.

- L-Aspartate + GTP + IMP → N6-(1,2-Dicarboxyethyl)-AMP + GDP + 2 H+ + Phosphate in the cytosol. Adenylosuccinate synthase (EC 6.3.4.4), encoded by k141_56_52.
- N6-(1,2-Dicarboxyethyl)-AMP ⇌ AMP + Fumarate in the cytosol. Adenylsuccinate lyase (EC 4.3.2.2), encoded by k141_47_32.
- (S)-2-[5-Amino-1-(5-phospho-D-ribosyl)imidazole-4-carboxamido]succinate ⇌ 5-Amino-1-(5-Phospho-D-ribosyl)imidazole-4-carboxamide + Fumarate in the cytosol. Adenylosuccinate lyase (EC 4.3.2.2), encoded by k141_47_32.
- 10-Formyltetrahydrofolate + 5-Amino-1-(5-Phospho-D-ribosyl)imidazole-4-carboxamide ⇌ 5-Formamido-1-(5-phospho-D-ribosyl)imidazole-4-carboxamide + 5,6,7,8-Tetrahydrofolate in the cytosol. Phosphoribosylaminoimidazolecarboxamide formyltransferase (EC 2.1.2.3), encoded by k141_16_15.
- H2O + IMP ⇌ 5-Formamido-1-(5-phospho-D-ribosyl)imidazole-4-carboxamide in the cytosol. IMP cyclohydrolase (EC 2.1.2.3, 3.5.4.10), encoded by k141_16_15.
- 10-Formyltetrahydrofolate + N1-(5-Phospho-D-ribosyl)glycinamide ⇌ N2-Formyl-N1-(5-phospho-D-ribosyl)glycinamide + H+ + 5,6,7,8-Tetrahydrofolate in the cytosol. Phosphoribosylglycinamide formyltransferase (EC 2.1.2.2), encoded by k141_16_14 or k141_16_16 or k141_52_37.
- ATP + N2-Formyl-N1-(5-phospho-D-ribosyl)glycinamide + L-Glutamine + H2O → ADP + 2-(Formamido)-N1-(5-phospho-D-ribosyl)acetamidine + L-Glutamate + 2 H+ + Phosphate in the cytosol. Phosphoribosylformylglycinamidine synthase (EC 6.3.5.3), encoded by k141_16_20.
- ATP + 2-(Formamido)-N1-(5-phospho-D-ribosyl)acetamidine → ADP + 5-amino-1-(5-phospho-D-ribosyl)imidazole + H+ + Phosphate in the cytosol. Phosphoribosylaminoimidazole synthase (EC 6.3.3.1), encoded by k141_16_14 or k141_16_17.
- 5-amino-1-(5-phospho-D-ribosyl)imidazole + ATP + Bicarbonate → 5-phosphoribosyl-5-carboxyaminoimidazole + ADP + H+ + Phosphate in the cytosol. Phosphoribosylaminoimidazole carboxylase (EC 6.3.4.18), encoded by k141_16_21 or k141_16_22.
- 5-amino-1-(5-phospho-D-ribosyl)imidazole-4-carboxylate ⇌ 5-phosphoribosyl-5-carboxyaminoimidazole in the cytosol. Phosphoribosylaminoimidazole carboxylase (mutase rxn) (EC 5.4.99.18), encoded by k141_16_22.
- (S)-Dihydroorotate + Fumarate → Orotate + Succinate in the cytosol. Fumarate dependent DHORD (EC 1.3.98.1), encoded by k141_1_16 or k141_1_182 or k141_1_40.
- Orotidine 5'-phosphate + Diphosphate ⇌ Orotate + 5-Phospho-alpha-D-ribose 1-diphosphate in the cytosol. Orotate phosphoribosyltransferase (EC 2.4.2.10), encoded by k141_1_186.
- L-Glutamine + H2O + 5-Phospho-alpha-D-ribose 1-diphosphate → L-Glutamate + Diphosphate + 5-Phospho-beta-D-ribosylamine in the cytosol. Glutamine phosphoribosyldiphosphate amidotransferase (EC 2.4.2.14), encoded by k141_16_18.
- ATP + Glycine + 5-Phospho-beta-D-ribosylamine ⇌ ADP + N1-(5-Phospho-D-ribosyl)glycinamide + H+ + Phosphate in the cytosol. Phosphoribosylglycinamide synthase (EC 6.3.4.13), encoded by k141_16_14 or k141_16_17.
- ATP + Formate + N1-(5-Phospho-D-ribosyl)glycinamide → ADP + N2-Formyl-N1-(5-phospho-D-ribosyl)glycinamide + H+ + Phosphate in the cytosol. GAR transformylase-T (EC 2.1.2.-), encoded by k141_16_16 or k141_52_37.
- L-Aspartate + Carbamoyl phosphate → N-Carbamoyl-L-aspartate + H+ + Phosphate in the cytosol. Aspartate carbamoyltransferase (EC 2.1.3.2), encoded by k141_1_180 or k141_1_187 or (k141_1_178 and k141_1_187).
- (S)-Dihydroorotate + H2O ⇌ N-Carbamoyl-L-aspartate + H+ in the cytosol. Dihydroorotase (EC 3.5.2.3), encoded by k141_1_178 or k141_1_187.
- ATP + L-Glutamine + H2O + UTP → ADP + CTP + L-Glutamate + 2 H+ + Phosphate in the cytosol. CTP synthase (glutamine) (EC 6.3.4.2), encoded by k141_14_67.
- (S)-Dihydroorotate + Ubiquinone-8 → Orotate + Ubiquinol-8 in the cytosol. Dihydoorotic acid dehydrogenase (quinone8), encoded by k141_1_181 or k141_1_40 or (k141_1_181 and k141_1_182).
- (S)-Dihydroorotate + Menaquinone 8 → Menaquinol 8 + Orotate in the cytosol. Dihydroorotic acid (menaquinone-8), encoded by k141_1_40 or (k141_1_181 and k141_1_182).
- (S)-Dihydroorotate + O2 → Hydrogen peroxide + Orotate in the cytosol. Dihydoorotic acid dehydrogenase  irreversible (EC 1.3.99.11), encoded by k141_1_40 or (k141_1_181 and k141_1_182).
- H2O + IMP + Nicotinamide adenine dinucleotide → H+ + Nicotinamide adenine dinucleotide - reduced + Xanthosine 5'-phosphate in the cytosol. IMP dehydrogenase (EC 1.1.1.205), encoded by k141_66_15.
- ATP + Ammonium + Xanthosine 5'-phosphate → AMP + GMP + 2 H+ + Diphosphate in the cytosol. GMP synthase (EC 6.3.5.2), encoded by k141_66_14.
- DATP + GMP ⇌ DADP + GDP in the cytosol. Guanylate kinase  GMPdATP (EC 2.7.4.8), encoded by k141_34_162.
- ATP + L-Glutamine + H2O + Xanthosine 5'-phosphate → AMP + L-Glutamate + GMP + 2 H+ + Diphosphate in the cytosol. GMP synthase (EC 6.3.5.2), encoded by k141_66_14.
- H+ + Orotidine 5'-phosphate → CO2 + UMP in the cytosol. Orotidine-5'-phosphate decarboxylase (EC 4.1.1.23), encoded by k141_1_183.
- 5-amino-1-(5-phospho-D-ribosyl)imidazole-4-carboxylate + L-Aspartate + ATP → (S)-2-[5-Amino-1-(5-phospho-D-ribosyl)imidazole-4-carboxamido]succinate + ADP + H+ + Phosphate in the cytosol. Phosphoribosylaminoimidazolesuccinocarboxamide synthase (EC 6.3.2.6), encoded by k141_16_19.
- Alpha-D-Ribose 5-phosphate + Uracil ⇌ H2O + Pseudouridine 5 phosphate in the cytosol. YUMP synthetase, encoded by k141_56_59 or k141_58_55 or (k141_35_16 and k141_56_59).

Genes: k141_47_32, k141_56_52, k141_16_15, k141_16_21, k141_16_22, k141_1_180, k141_1_187, k141_1_178, k141_14_67, k141_1_181, k141_1_40, k141_1_182, k141_1_16, k141_16_14, k141_16_16, k141_52_37, k141_34_162, k141_16_18, k141_66_14, k141_66_15, k141_1_183, k141_1_186, k141_16_17, k141_16_19, k141_16_20, k141_56_59, k141_58_55, k141_35_16